One subsystem of AGORA2 Staphylococcus aureus subsp aureus 65 1322, a genome-scale metabolic model of Staphylococcus aureus subsp aureus 65 1322, version 2.01: 7 reactions and 7 genes.

1. 4-hydroxy-tetrahydrodipicolinate synthase
   L-Aspartate 4-semialdehyde + Pyruvate <=> 4-hydroxy-tetrahydrodipicolinate + Water + proton  (cytosol)
   Genes: 585145.3.2373.peg

2. 4-hydroxy-tetrahydrodipicolinate reductase
   4-hydroxy-tetrahydrodipicolinate + proton + Nicotinamide adenine dinucleotide - reduced <=> Water + Nicotinamide adenine dinucleotide + 2,3,4,5-Tetrahydrodipicolinate  (cytosol)
   Genes: 585145.3.2374.peg

3. L,L-diaminopimelate aminotransferase (irreversible)
   L-glutamate + Water + proton + 2,3,4,5-Tetrahydrodipicolinate => LL-2,6-Diaminoheptanedioate + 2-Oxoglutarate  (cytosol)
   Genes: 585145.3.2375.peg

4. diaminopimelate epimerase, EC 5.1.1.7
   LL-2,6-Diaminoheptanedioate <=> meso-2,6-Diaminoheptanedioate  (cytosol)
   Genes: SABG_RS15285
   MetaNetX MNXR1432

5. diaminopimelate decarboxylase, EC 4.1.1.20
   meso-2,6-Diaminoheptanedioate + proton => Carbon dioxide + L-lysine  (cytosol)
   Genes: 585145.3.1945_21.peg
   MetaNetX MNXR1430

6. Acetyl-L,L-diaminopimelate aminotransferase, EC 2.6.1.-
   2-Oxoglutarate + N6-Acetyl-LL-2,6-diaminoheptanedioate <=> N Acetyl L 2 amino 6 oxopimelate + L-glutamate  (cytosol)
   Genes: 585145.3.2376.peg
   MetaNetX MNXR36038

7. N-acetyl-L,L-diaminopimelate deacetylase irreversible
   Water + N6-Acetyl-LL-2,6-diaminoheptanedioate => LL-2,6-Diaminoheptanedioate + Acetate  (cytosol)
   Genes: 585145.3.2377_18.peg

Subsystem: Lysine metabolism